AGORA2 Salmonella enterica subsp enterica serovar Gallinarum str 9184: Fatty acid synthesis
Organism: Salmonella enterica subsp enterica serovar Gallinarum str 9184
131 reactions and 11 genes.

1. 2-methylpropionyl-ACPmalonyl-[acyl-carrier-protein] C-acyltransferase (decarboxylating), EC 2.3.1.41
   2-methylpropionyl-ACP,isobutyryl-ACP + proton + Malonyl-[acyl-carrier protein] => 4-methyl-3-oxo-pentanoyl-ACP + acyl carrier protein + Carbon dioxide  (cytosol)
   Genes: SEEG9184_RS10975 and SEEG9184_RS10955
   MetaNetX MNXR47568

2. 4-methyl-3-oxo-pentanoyl-ACPNADP+ oxidoreductase, EC 1.1.1.100
   4-methyl-3-oxo-pentanoyl-ACP + proton + Nicotinamide adenine dinucleotide phosphate - reduced <=> 4-methyl-3-hydroxy-pentanoyl-ACP + Nicotinamide adenine dinucleotide phosphate  (cytosol)
   Genes: SEEG9184_RS10965
   MetaNetX MNXR27684

3. 3-methylbutanoyl-ACPmalonyl-[acyl-carrier-protein] C-acyltransferase (decarboxylating), EC 2.3.1.41
   3-methylbutanoyl-ACP,isovaleryl-ACP + proton + Malonyl-[acyl-carrier protein] => 5-methyl-3-oxo-hexanoyl-ACP + acyl carrier protein + Carbon dioxide  (cytosol)
   Genes: SEEG9184_RS10955 and SEEG9184_RS10975
   MetaNetX MNXR47561

4. 5-methyl-3-oxo-hexanoyl-ACPNADP+ oxidoreductase, EC 1.1.1.100
   5-methyl-3-oxo-hexanoyl-ACP + proton + Nicotinamide adenine dinucleotide phosphate - reduced <=> 5-methyl-3-hydroxy-hexanoyl-ACP + Nicotinamide adenine dinucleotide phosphate  (cytosol)
   Genes: SEEG9184_RS10965
   MetaNetX MNXR27659

5. 5-methyl-3-hydroxy-hexanoyl-ACP hydro-lyase, EC 4.2.1.59
   5-methyl-3-hydroxy-hexanoyl-ACP => 5-methyl-trans-hex-2-enoyl-ACP + Water  (cytosol)
   MetaNetX MNXR27660

6. 5-methyl-trans-hex-2-enoyl-ACPNAD+ oxidoreductase (A-specific), EC 1.3.1.9
   5-methyl-trans-hex-2-enoyl-ACP + proton + Nicotinamide adenine dinucleotide - reduced => 5-methyl-hexanoyl-ACP + Nicotinamide adenine dinucleotide  (cytosol)
   Genes: SEEG9184_RS13625
   MetaNetX MNXR27713

7. 5-methyl-hexanoyl-ACPmalonyl-[acyl-carrier-protein] C-acyltransferase (decarboxylating), EC 2.3.1.41
   5-methyl-hexanoyl-ACP + proton + Malonyl-[acyl-carrier protein] => 7-methyl-3-oxo-octanoyl-ACP + acyl carrier protein + Carbon dioxide  (cytosol)
   Genes: SEEG9184_RS10955 and SEEG9184_RS10975
   MetaNetX MNXR47562

8. 7-methyl-3-oxo-octanoyl-ACPNADP+ oxidoreductase, EC 1.1.1.100
   7-methyl-3-oxo-octanoyl-ACP + proton + Nicotinamide adenine dinucleotide phosphate - reduced <=> 7-methyl-3-hydroxy-octanoyl-ACP + Nicotinamide adenine dinucleotide phosphate  (cytosol)
   Genes: SEEG9184_RS10965
   MetaNetX MNXR27663

9. 7-methyl-3-hydroxy-octanoyl-ACP hydro-lyase, EC 4.2.1.59
   7-methyl-3-hydroxy-octanoyl-ACP => 7-methyl-trans-oct-2-enoyl-ACP + Water  (cytosol)
   MetaNetX MNXR27664

10. 7-methyl-trans-oct-2-enoyl-ACPNAD+ oxidoreductase (A-specific), EC 1.3.1.9
   7-methyl-trans-oct-2-enoyl-ACP + proton + Nicotinamide adenine dinucleotide - reduced => 7-methyl-octanoyl-ACP + Nicotinamide adenine dinucleotide  (cytosol)
   Genes: SEEG9184_RS13625
   MetaNetX MNXR27714

11. 7-methyl-octanoyl-ACPmalonyl-[acyl-carrier-protein] C-acyltransferase (decarboxylating), EC 2.3.1.41
   7-methyl-octanoyl-ACP + proton + Malonyl-[acyl-carrier protein] => 9-methyl-3-oxo-decanoyl-ACP + acyl carrier protein + Carbon dioxide  (cytosol)
   Genes: SEEG9184_RS10955 and SEEG9184_RS10975
   MetaNetX MNXR47563

12. 9-methyl-3-oxo-decanoyl-ACPNADP+ oxidoreductase, EC 1.1.1.100
   9-methyl-3-oxo-decanoyl-ACP + proton + Nicotinamide adenine dinucleotide phosphate - reduced <=> 9-methyl-3-hydroxy-decanoyl-ACP + Nicotinamide adenine dinucleotide phosphate  (cytosol)
   Genes: SEEG9184_RS10965
   MetaNetX MNXR27667

13. 9-methyl-3-hydroxy-decanoyl-ACP hydro-lyase, EC 4.2.1.59
   9-methyl-3-hydroxy-decanoyl-ACP => 9-methyl-trans-dec-2-enoyl-ACP + Water  (cytosol)
   MetaNetX MNXR27668

14. 9-methyl-trans-dec-2-enoyl-ACPNAD+ oxidoreductase (A-specific), EC 1.3.1.9
   9-methyl-trans-dec-2-enoyl-ACP + proton + Nicotinamide adenine dinucleotide - reduced => 9-methyl-decanoyl-ACP + Nicotinamide adenine dinucleotide  (cytosol)
   Genes: SEEG9184_RS13625
   MetaNetX MNXR27715

15. 9-methyl-decanoyl-ACPmalonyl-[acyl-carrier-protein] C-acyltransferase (decarboxylating), EC 2.3.1.41
   9-methyl-decanoyl-ACP + proton + Malonyl-[acyl-carrier protein] => 11-methyl-3-oxo-dodecanoyl-ACP + acyl carrier protein + Carbon dioxide  (cytosol)
   Genes: SEEG9184_RS10975 and SEEG9184_RS10955
   MetaNetX MNXR47564

16. 11-methyl-3-oxo-dodecanoyl-ACPNADP+ oxidoreductase, EC 1.1.1.100
   11-methyl-3-oxo-dodecanoyl-ACP + proton + Nicotinamide adenine dinucleotide phosphate - reduced <=> 11-methyl-3-hydroxy-dodecanoyl-ACP + Nicotinamide adenine dinucleotide phosphate  (cytosol)
   Genes: SEEG9184_RS10965
   MetaNetX MNXR27671

17. 11-methyl-3-hydroxy-dodecanoyl-ACP hydro-lyase, EC 4.2.1.59
   11-methyl-3-hydroxy-dodecanoyl-ACP => 11-methyl-trans-dodec-2-enoyl-ACP + Water  (cytosol)
   MetaNetX MNXR27672

18. 11-methyl-trans-dodec-2-enoyl-ACPNAD+ oxidoreductase (A-specific), EC 1.3.1.9
   11-methyl-trans-dodec-2-enoyl-ACP + proton + Nicotinamide adenine dinucleotide - reduced => 11-methyl-dodecanoyl-ACP + Nicotinamide adenine dinucleotide  (cytosol)
   Genes: SEEG9184_RS13625
   MetaNetX MNXR27716

19. 11-methyl-dodecanoyl-ACPmalonyl-[acyl-carrier-protein] C-acyltransferase (decarboxylating), EC 2.3.1.41
   11-methyl-dodecanoyl-ACP + proton + Malonyl-[acyl-carrier protein] => 13-methyl-3-oxo-tetra-decanoyl-ACP + acyl carrier protein + Carbon dioxide  (cytosol)
   Genes: SEEG9184_RS10955 and SEEG9184_RS10975
   MetaNetX MNXR47565

20. 13-methyl-3-oxo-tetra-decanoyl-ACPNADP+ oxidoreductase, EC 1.1.1.100
   13-methyl-3-oxo-tetra-decanoyl-ACP + proton + Nicotinamide adenine dinucleotide phosphate - reduced <=> 13-methyl-3-hydroxy-tetra-decanoyl-ACP + Nicotinamide adenine dinucleotide phosphate  (cytosol)
   Genes: SEEG9184_RS10965
   MetaNetX MNXR27675

21. 13-methyl-3-hydroxy-tetra-decanoyl-ACP hydro-lyase, EC 4.2.1.59
   13-methyl-3-hydroxy-tetra-decanoyl-ACP => 13-methyl-trans-tetra-dec-2-enoyl-ACP + Water  (cytosol)
   MetaNetX MNXR27676

22. 13-methyl-trans-tetra-dec-2-enoyl-ACPNAD+ oxidoreductase (A-specific), EC 1.3.1.9
   13-methyl-trans-tetra-dec-2-enoyl-ACP + proton + Nicotinamide adenine dinucleotide - reduced => 13-methyl-tetra-decanoyl-ACP + Nicotinamide adenine dinucleotide  (cytosol)
   Genes: SEEG9184_RS13625
   MetaNetX MNXR27717

23. 13-methyl-tetra-decanoyl-ACPmalonyl-[acyl-carrier-protein] C-acyltransferase (decarboxylating), EC 2.3.1.41
   13-methyl-tetra-decanoyl-ACP + proton + Malonyl-[acyl-carrier protein] => 15-methyl-3-oxo-hexa-decanoyl-ACP + acyl carrier protein + Carbon dioxide  (cytosol)
   Genes: SEEG9184_RS10955 and SEEG9184_RS10975
   MetaNetX MNXR47566

24. 15-methyl-3-oxo-hexa-decanoyl-ACPNADP+ oxidoreductase, EC 1.1.1.100
   15-methyl-3-oxo-hexa-decanoyl-ACP + proton + Nicotinamide adenine dinucleotide phosphate - reduced <=> 15-methyl-3-hydroxy-hexa-decanoyl-ACP + Nicotinamide adenine dinucleotide phosphate  (cytosol)
   Genes: SEEG9184_RS10965
   MetaNetX MNXR27679

25. 15-methyl-3-hydroxy-hexa-decanoyl-ACP hydro-lyase, EC 4.2.1.59
   15-methyl-3-hydroxy-hexa-decanoyl-ACP => 15-methyl-trans-hexa-dec-2-enoyl-ACP + Water  (cytosol)
   MetaNetX MNXR27680

26. 15-methyl-trans-hexa-dec-2-enoyl-ACPNAD+ oxidoreductase (A-specific), EC 1.3.1.9
   15-methyl-trans-hexa-dec-2-enoyl-ACP + proton + Nicotinamide adenine dinucleotide - reduced => 15-methyl-hexa-decanoyl-ACP + Nicotinamide adenine dinucleotide  (cytosol)
   Genes: SEEG9184_RS13625
   MetaNetX MNXR27718

27. 4-methyl-3-oxo-hexanoyl-ACPmalonyl-[acyl-carrier-protein] C-acyltransferase (decarboxylating), EC 2.3.1.41
   2-methylbutanoyl-ACP,2-methylbutyryl-ACP + proton + Malonyl-[acyl-carrier protein] => 4-methyl-3-oxo-hexanoyl-ACP + acyl carrier protein + Carbon dioxide  (cytosol)
   Genes: SEEG9184_RS10975 and SEEG9184_RS10955
   MetaNetX MNXR47554

28. 4-methyl-3-oxo-hexanoyl-ACPNADP+ oxidoreductase, EC 1.1.1.100
   4-methyl-3-oxo-hexanoyl-ACP + proton + Nicotinamide adenine dinucleotide phosphate - reduced <=> 4-methyl-3-hydroxy-hexanoyl-ACP + Nicotinamide adenine dinucleotide phosphate  (cytosol)
   Genes: SEEG9184_RS10965
   MetaNetX MNXR27634

29. 4-methyl-3-hydroxy-hexanoyl-ACP hydro-lyase, EC 4.2.1.59
   4-methyl-3-hydroxy-hexanoyl-ACP => 4-methyl-trans-hex-2-enoyl-ACP + Water  (cytosol)
   MetaNetX MNXR27635

30. 4-methyl-trans-hex-2-enoyl-ACPNAD+ oxidoreductase (A-specific), EC 1.3.1.9
   4-methyl-trans-hex-2-enoyl-ACP + proton + Nicotinamide adenine dinucleotide - reduced => 4-methyl-hexanoyl-ACP + Nicotinamide adenine dinucleotide  (cytosol)
   Genes: SEEG9184_RS13625
   MetaNetX MNXR27707

31. 4-methyl-hexanoyl-ACPmalonyl-[acyl-carrier-protein] C-acyltransferase (decarboxylating), EC 2.3.1.41
   4-methyl-hexanoyl-ACP + proton + Malonyl-[acyl-carrier protein] => 6-methyl-3-oxo-octanoyl-ACP + acyl carrier protein + Carbon dioxide  (cytosol)
   Genes: SEEG9184_RS10975 and SEEG9184_RS10955
   MetaNetX MNXR47555

32. 6-methyl-3-oxo-octanoyl-ACPNADP+ oxidoreductase, EC 1.1.1.100
   6-methyl-3-oxo-octanoyl-ACP + proton + Nicotinamide adenine dinucleotide phosphate - reduced <=> 6-methyl-3-hydroxy-octanoyl-ACP + Nicotinamide adenine dinucleotide phosphate  (cytosol)
   Genes: SEEG9184_RS10965
   MetaNetX MNXR27638

33. 6-methyl-3-hydroxy-octanoyl-ACP hydro-lyase, EC 4.2.1.59
   6-methyl-3-hydroxy-octanoyl-ACP => 6-methyl-trans-oct-2-enoyl-ACP + Water  (cytosol)
   MetaNetX MNXR27639

34. 6-methyl-trans-oct-2-enoyl-ACPNAD+ oxidoreductase (A-specific), EC 1.3.1.9
   6-methyl-trans-oct-2-enoyl-ACP + proton + Nicotinamide adenine dinucleotide - reduced => 6-methyl-octanoyl-ACP + Nicotinamide adenine dinucleotide  (cytosol)
   Genes: SEEG9184_RS13625
   MetaNetX MNXR27708

35. 6-methyl-octanoyl-ACPmalonyl-[acyl-carrier-protein] C-acyltransferase (decarboxylating), EC 2.3.1.41
   6-methyl-octanoyl-ACP + proton + Malonyl-[acyl-carrier protein] => 8-methyl-3-oxo-decanoyl-ACP + acyl carrier protein + Carbon dioxide  (cytosol)
   Genes: SEEG9184_RS10975 and SEEG9184_RS10955
   MetaNetX MNXR47556

36. 8-methyl-3-oxo-decanoyl-ACPNADP+ oxidoreductase, EC 1.1.1.100
   8-methyl-3-oxo-decanoyl-ACP + proton + Nicotinamide adenine dinucleotide phosphate - reduced <=> 8-methyl-3-hydroxy-decanoyl-ACP + Nicotinamide adenine dinucleotide phosphate  (cytosol)
   Genes: SEEG9184_RS10965
   MetaNetX MNXR27642

37. 8-methyl-3-hydroxy-decanoyl-ACP hydro-lyase, EC 4.2.1.59
   8-methyl-3-hydroxy-decanoyl-ACP => 8-methyl-trans-dec-2-enoyl-ACP + Water  (cytosol)
   MetaNetX MNXR27643

38. 8-methyl-trans-dec-2-enoyl-ACPNAD+ oxidoreductase (A-specific), EC 1.3.1.9
   8-methyl-trans-dec-2-enoyl-ACP + proton + Nicotinamide adenine dinucleotide - reduced => 8-methyl-decanoyl-ACP + Nicotinamide adenine dinucleotide  (cytosol)
   Genes: SEEG9184_RS13625
   MetaNetX MNXR27709

39. 8-methyl-decanoyl-ACPmalonyl-[acyl-carrier-protein] C-acyltransferase (decarboxylating), EC 2.3.1.41
   8-methyl-decanoyl-ACP + proton + Malonyl-[acyl-carrier protein] => 10-methyl-3-oxo-dodecanoyl-ACP + acyl carrier protein + Carbon dioxide  (cytosol)
   Genes: SEEG9184_RS10955 and SEEG9184_RS10975
   MetaNetX MNXR47557

40. 10-methyl-3-oxo-dodecanoyl-ACPNADP+ oxidoreductase, EC 1.1.1.100
   10-methyl-3-oxo-dodecanoyl-ACP + proton + Nicotinamide adenine dinucleotide phosphate - reduced <=> 10-methyl-3-hydroxy-dodecanoyl-ACP + Nicotinamide adenine dinucleotide phosphate  (cytosol)
   Genes: SEEG9184_RS10965
   MetaNetX MNXR27646

41. 10-methyl-3-hydroxy-dodecanoyl-ACP hydro-lyase, EC 4.2.1.59
   10-methyl-3-hydroxy-dodecanoyl-ACP => 10-methyl-trans-dodec-2-enoyl-ACP + Water  (cytosol)
   MetaNetX MNXR27647

42. 10-methyl-trans-dodec-2-enoyl-ACPNAD+ oxidoreductase (A-specific), EC 1.3.1.9
   10-methyl-trans-dodec-2-enoyl-ACP + proton + Nicotinamide adenine dinucleotide - reduced => 10-methyl-dodecanoyl-ACP + Nicotinamide adenine dinucleotide  (cytosol)
   Genes: SEEG9184_RS13625
   MetaNetX MNXR27710

43. 10-methyl-dodecanoyl-ACPmalonyl-[acyl-carrier-protein] C-acyltransferase (decarboxylating), EC 2.3.1.41
   10-methyl-dodecanoyl-ACP + proton + Malonyl-[acyl-carrier protein] => 12-methyl-3-oxo-tetra-decanoyl-ACP + acyl carrier protein + Carbon dioxide  (cytosol)
   Genes: SEEG9184_RS10955 and SEEG9184_RS10975
   MetaNetX MNXR47558

44. 12-methyl-3-oxo-tetra-decanoyl-ACPNADP+ oxidoreductase, EC 1.1.1.100
   12-methyl-3-oxo-tetra-decanoyl-ACP + proton + Nicotinamide adenine dinucleotide phosphate - reduced <=> 12-methyl-3-hydroxy-tetra-decanoyl-ACP + Nicotinamide adenine dinucleotide phosphate  (cytosol)
   Genes: SEEG9184_RS10965
   MetaNetX MNXR27650

45. 12-methyl-3-hydroxy-tetra-decanoyl-ACP hydro-lyase, EC 4.2.1.59
   12-methyl-3-hydroxy-tetra-decanoyl-ACP => 12-methyl-trans-tetra-dec-2-enoyl-ACP + Water  (cytosol)
   MetaNetX MNXR27651

46. 12-methyl-trans-tetra-dec-2-enoyl-ACPNAD+ oxidoreductase (A-specific), EC 1.3.1.9
   12-methyl-trans-tetra-dec-2-enoyl-ACP + proton + Nicotinamide adenine dinucleotide - reduced => 12-methyl-tetra-decanoyl-ACP + Nicotinamide adenine dinucleotide  (cytosol)
   Genes: SEEG9184_RS13625
   MetaNetX MNXR27711

47. 12-methyl-tetra-decanoyl-ACPmalonyl-[acyl-carrier-protein] C-acyltransferase (decarboxylating), EC 2.3.1.41
   12-methyl-tetra-decanoyl-ACP + proton + Malonyl-[acyl-carrier protein] => 14-methyl-3-oxo-hexa-decanoyl-ACP + acyl carrier protein + Carbon dioxide  (cytosol)
   Genes: SEEG9184_RS10955 and SEEG9184_RS10975
   MetaNetX MNXR47559

48. 14-methyl-3-oxo-hexa-decanoyl-ACPNADP+ oxidoreductase, EC 1.1.1.100
   14-methyl-3-oxo-hexa-decanoyl-ACP + proton + Nicotinamide adenine dinucleotide phosphate - reduced <=> 14-methyl-3-hydroxy-hexa-decanoyl-ACP + Nicotinamide adenine dinucleotide phosphate  (cytosol)
   Genes: SEEG9184_RS10965
   MetaNetX MNXR27654

49. 14-methyl-3-hydroxy-hexa-decanoyl-ACP hydro-lyase, EC 4.2.1.59
   14-methyl-3-hydroxy-hexa-decanoyl-ACP => 14-methyl-trans-hexa-dec-2-enoyl-ACP + Water  (cytosol)
   MetaNetX MNXR27655

50. 14-methyl-trans-hexa-dec-2-enoyl-ACPNAD+ oxidoreductase (A-specific), EC 1.3.1.9
   14-methyl-trans-hexa-dec-2-enoyl-ACP + proton + Nicotinamide adenine dinucleotide - reduced => 14-methyl-hexa-decanoyl-ACP + Nicotinamide adenine dinucleotide  (cytosol)
   Genes: SEEG9184_RS13625
   MetaNetX MNXR27712

51. 10-methyl-trans-undec-2-enoyl-ACPNAD+ oxidoreductase (A-specific), EC 1.3.1.9
   10-methyl-trans-undec-2-enoyl-ACP + proton + Nicotinamide adenine dinucleotide - reduced => 10-methyl-undecanoyl-ACP + Nicotinamide adenine dinucleotide  (cytosol)
   Genes: SEEG9184_RS13625
   MetaNetX MNXR27722

52. 10-methyl-undecanoyl-ACPmalonyl-[acyl-carrier-protein] C-acyltransferase (decarboxylating), EC 2.3.1.41
   10-methyl-undecanoyl-ACP + proton + Malonyl-[acyl-carrier protein] => 12-methyl-3-oxo-tridecanoyl-ACP + acyl carrier protein + Carbon dioxide  (cytosol)
   Genes: SEEG9184_RS10955 and SEEG9184_RS10975
   MetaNetX MNXR47572

53. 12-methyl-3-oxo-tridecanoyl-ACPNADP+ oxidoreductase, EC 1.1.1.100
   12-methyl-3-oxo-tridecanoyl-ACP + proton + Nicotinamide adenine dinucleotide phosphate - reduced <=> 12-methyl-3-hydroxy-tridecanoyl-ACP + Nicotinamide adenine dinucleotide phosphate  (cytosol)
   Genes: SEEG9184_RS10965
   MetaNetX MNXR27700

54. 12-methyl-trans-tridec-2-enoyl-ACPNAD+ oxidoreductase (A-specific), EC 1.3.1.9
   12-methyl-trans-tridec-2-enoyl-ACP + proton + Nicotinamide adenine dinucleotide - reduced => 12-methyl-tridecanoyl-ACP + Nicotinamide adenine dinucleotide  (cytosol)
   Genes: SEEG9184_RS13625
   MetaNetX MNXR27723

55. 12-methyl-tridecanoyl-ACPmalonyl-[acyl-carrier-protein] C-acyltransferase (decarboxylating), EC 2.3.1.41
   12-methyl-tridecanoyl-ACP + proton + Malonyl-[acyl-carrier protein] => 14-methyl-3-oxo-pentadecanoyl-ACP + acyl carrier protein + Carbon dioxide  (cytosol)
   Genes: SEEG9184_RS10955 and SEEG9184_RS10975
   MetaNetX MNXR47573

56. 14-methyl-3-oxo-pentadecanoyl-ACPNADP+ oxidoreductase, EC 1.1.1.100
   14-methyl-3-oxo-pentadecanoyl-ACP + proton + Nicotinamide adenine dinucleotide phosphate - reduced <=> 14-methyl-3-hydroxy-pentadecanoyl-ACP + Nicotinamide adenine dinucleotide phosphate  (cytosol)
   Genes: SEEG9184_RS10965
   MetaNetX MNXR27704

57. 14-methyl-trans-pentadec-2-enoyl-ACPNAD+ oxidoreductase (A-specific), EC 1.3.1.9
   14-methyl-trans-pentadec-2-enoyl-ACP + proton + Nicotinamide adenine dinucleotide - reduced => 14-methyl-pentadecanoyl-ACP + Nicotinamide adenine dinucleotide  (cytosol)
   Genes: SEEG9184_RS13625
   MetaNetX MNXR27724

58. 4-methyl-trans-pent-2-enoyl-ACPNAD+ oxidoreductase (A-specific), EC 1.3.1.9
   4-methyl-trans-pent-2-enoyl-ACP + proton + Nicotinamide adenine dinucleotide - reduced => 4-methyl-pentanoyl-ACP + Nicotinamide adenine dinucleotide  (cytosol)
   Genes: SEEG9184_RS13625
   MetaNetX MNXR27719

59. 4-methyl-pentanoyl-ACPmalonyl-[acyl-carrier-protein] C-acyltransferase (decarboxylating), EC 2.3.1.41
   4-methyl-pentanoyl-ACP + proton + Malonyl-[acyl-carrier protein] => 6-methyl-3-oxo-heptanoyl-ACP + acyl carrier protein + Carbon dioxide  (cytosol)
   Genes: SEEG9184_RS10955 and SEEG9184_RS10975
   MetaNetX MNXR47569

60. 6-methyl-3-oxo-heptanoyl-ACPNADP+ oxidoreductase, EC 1.1.1.100
   6-methyl-3-oxo-heptanoyl-ACP + proton + Nicotinamide adenine dinucleotide phosphate - reduced <=> 6-methyl-3-hydroxy-heptanoyl-ACP + Nicotinamide adenine dinucleotide phosphate  (cytosol)
   Genes: SEEG9184_RS10965
   MetaNetX MNXR27688

61. 6-methyl-trans-hept-2-enoyl-ACPNAD+ oxidoreductase (A-specific), EC 1.3.1.9
   6-methyl-trans-hept-2-enoyl-ACP + proton + Nicotinamide adenine dinucleotide - reduced => 6-methyl-heptanoyl-ACP + Nicotinamide adenine dinucleotide  (cytosol)
   Genes: SEEG9184_RS13625
   MetaNetX MNXR27720

62. 6-methyl-heptanoyl-ACPmalonyl-[acyl-carrier-protein] C-acyltransferase (decarboxylating), EC 2.3.1.41
   6-methyl-heptanoyl-ACP + proton + Malonyl-[acyl-carrier protein] => 8-methyl-3-oxo-nonanoyl-ACP + acyl carrier protein + Carbon dioxide  (cytosol)
   Genes: SEEG9184_RS10975 and SEEG9184_RS10955
   MetaNetX MNXR47570

63. 8-methyl-3-oxo-nonanoyl-ACPNADP+ oxidoreductase, EC 1.1.1.100
   8-methyl-3-oxo-nonanoyl-ACP + proton + Nicotinamide adenine dinucleotide phosphate - reduced <=> 8-methyl-3-hydroxy-nonanoyl-ACP + Nicotinamide adenine dinucleotide phosphate  (cytosol)
   Genes: SEEG9184_RS10965
   MetaNetX MNXR27692

64. 8-methyl-trans-non-2-enoyl-ACPNAD+ oxidoreductase (A-specific), EC 1.3.1.9
   8-methyl-trans-non-2-enoyl-ACP + proton + Nicotinamide adenine dinucleotide - reduced => 8-methyl-nonanoyl-ACP + Nicotinamide adenine dinucleotide  (cytosol)
   Genes: SEEG9184_RS13625
   MetaNetX MNXR27721

65. 8-methyl-nonanoyl-ACPmalonyl-[acyl-carrier-protein] C-acyltransferase (decarboxylating), EC 2.3.1.41
   8-methyl-nonanoyl-ACP + proton + Malonyl-[acyl-carrier protein] => 10-methyl-3-oxo-undecanoyl-ACP + acyl carrier protein + Carbon dioxide  (cytosol)
   Genes: SEEG9184_RS10975 and SEEG9184_RS10955
   MetaNetX MNXR47571

66. 10-methyl-3-oxo-undecanoyl-ACPNADP+ oxidoreductase, EC 1.1.1.100
   10-methyl-3-oxo-undecanoyl-ACP + proton + Nicotinamide adenine dinucleotide phosphate - reduced <=> 10-methyl-3-hydroxy-undecanoyl-ACP + Nicotinamide adenine dinucleotide phosphate  (cytosol)
   Genes: SEEG9184_RS10965
   MetaNetX MNXR27696

67. 3-hydroxyacyl-CoA dehydratase (3-hydroxyisobutyryl-CoA), EC 4.2.1.17
   2-Methylprop-2-enoyl-CoA + Water => (S)-3-Hydroxyisobutyryl-CoA  (cytosol)
   Genes: SEEG9184_RS03740 or SEEG9184_RS08485
   MetaNetX MNXR32870

68. 2-Methylprop-2-enoyl-CoA (2-Methylbut-2-enoyl-CoA), EC 4.2.1.17
   2-methylcrotonoyl-CoA(4-) + Water <=> (2S,3S)-3-hydroxy-2-methylbutanoyl-CoA(4-)  (cytosol)
   Genes: SEEG9184_RS03740 or SEEG9184_RS08485
   MetaNetX MNXR1873

69. 3-hydroxyacyl-CoA dehydrogenase (2-Methylacetoacetyl-CoA), EC 1.1.1.35
   (2S,3S)-3-hydroxy-2-methylbutanoyl-CoA(4-) + Nicotinamide adenine dinucleotide <=> 2-methylacetoacetyl-CoA(4-) + proton + Nicotinamide adenine dinucleotide - reduced  (cytosol)
   Genes: ((SEEG9184_RS08485 or SEEG9184_RS03740) and unknown gene) or (SEEG9184_RS08485 or SEEG9184_RS03740)
   MetaNetX MNXR2909

70. Fatty-Acid- Coenzyme A Ligase (Tetradecanoate), EC 6.2.1.3
   ATP + Coenzyme A + tetradecanoate (n-C14:0) => AMP + Diphosphate + Tetradecanoyl-CoA (n-C14:0CoA)  (cytosol)
   Genes: WP_001576028.1 or SEEG9184_RS14255

71. C160 Fatty Acid Activation, EC 6.2.1.3
   ATP + Coenzyme A + Hexadecanoate (n-C16:0) => AMP + Palmitoyl-CoA (n-C16:0CoA) + Diphosphate  (cytosol)
   Genes: SEEG9184_RS14255 or WP_001576028.1

72. Fatty-Acid- Coenzyme A Ligase (Hexadecenoate)
   ATP + Coenzyme A + Hexadecenoate (n-C16:1) <=> AMP + Hexadecenoyl-CoA (n-C16:1CoA) + Diphosphate  (cytosol)
   Genes: SEEG9184_RS14255 or WP_001576028.1
   MetaNetX MNXR99156

73. C180 Fatty Acid Activation, EC 6.2.1.3
   ATP + Coenzyme A + octadecanoate (n-C18:0) => AMP + Diphosphate + Stearoyl-CoA (n-C18:0CoA)  (cytosol)
   Genes: WP_001576028.1 or SEEG9184_RS14255

74. C181 Fatty Acid Activation, EC 6.2.1.3
   ATP + Coenzyme A + octadecenoate (n-C18:1) => AMP + Octadecenoyl-CoA (n-C18:1CoA) + Diphosphate  (cytosol)
   Genes: WP_001576028.1 or SEEG9184_RS14255

75. fatty-acid--CoA ligase (ANTEISO15), EC 6.2.1.3
   ATP + Coenzyme A + Fatty acid (Anteiso-C15:0) <=> fa4coa,Anteiso-C15:0 CoA Anteisopentadecanoyl-CoA + AMP + Diphosphate  (cytosol)
   Genes: WP_001576028.1 or SEEG9184_RS14255
   MetaNetX MNXR27602

76. fatty-acid--CoA ligase (ANTEISO17), EC 6.2.1.3
   ATP + Coenzyme A + Fatty acid (Anteiso-C17:0) <=> fa12coa,Anteiso-C17:0 CoA Anteisoheptadecanoyl-CoA + AMP + Diphosphate  (cytosol)
   Genes: SEEG9184_RS14255 or WP_001576028.1
   MetaNetX MNXR27605

77. fatty-acid--CoA ligase (ISO14), EC 6.2.1.3
   ATP + Coenzyme A + Fatty acid (Iso-C14:0) <=> AMP + fa1coa,Iso-C14:0 CoA Isotetradecanoyl-CoA + Diphosphate  (cytosol)
   Genes: SEEG9184_RS14255 or WP_001576028.1
   MetaNetX MNXR27601

78. fatty-acid--CoA ligase (ISO15), EC 6.2.1.3
   ATP + Coenzyme A + Fatty acid (Iso-C15:0) <=> AMP + fa3coa,Iso-C15:0 CoA Isopentadecanoyl-CoA + Diphosphate  (cytosol)
   Genes: WP_001576028.1 or SEEG9184_RS14255
   MetaNetX MNXR27603

79. fatty-acid--CoA ligase (ISO16), EC 6.2.1.3
   ATP + Coenzyme A + Fatty acid (iso-C16:0) <=> AMP + fa6coa,Iso-C16:0 CoA Isohexadecanoyl-CoA + Diphosphate  (cytosol)
   Genes: WP_001576028.1 or SEEG9184_RS14255
   MetaNetX MNXR27604

80. fatty-acid--CoA ligase (ISO17), EC 6.2.1.3
   ATP + Coenzyme A + Fatty acid (Iso-C17:0) <=> AMP + fa11coa, Iso-C17:0 CoA Isoheptadecanoyl-CoA + Diphosphate  (cytosol)
   Genes: WP_001576028.1 or SEEG9184_RS14255
   MetaNetX MNXR27606

81. 3-hydroxyacyl-CoA dehydrogenase (acetoacetyl-CoA), EC 1.1.1.35
   Acetoacetyl-CoA + proton + Nicotinamide adenine dinucleotide - reduced <=> (S)-3-hydroxybutanoyl-CoA(4-) + Nicotinamide adenine dinucleotide  (cytosol)
   Genes: ((SEEG9184_RS08485 or SEEG9184_RS03740) and unknown gene) or (SEEG9184_RS08485 or SEEG9184_RS03740)
   MetaNetX MNXR2899

82. 3-hydroxyacyl-CoA dehydratase (3-hydroxybutanoyl-CoA), EC 4.2.1.17
   (S)-3-hydroxybutanoyl-CoA(4-) <=> crotonoyl-CoA(4-) + Water  (cytosol)
   Genes: SEEG9184_RS03740 or SEEG9184_RS08485
   MetaNetX MNXR1863

83. 3-hydroxyacyl-CoA dehydrogenase (3-oxohexanoyl-CoA), EC 1.1.1.35
   3-Oxohexanoyl-CoA + proton + Nicotinamide adenine dinucleotide - reduced <=> (S)-3-Hydroxyhexanoyl-CoA + Nicotinamide adenine dinucleotide  (cytosol)
   Genes: (unknown gene and (SEEG9184_RS08485 or SEEG9184_RS03740)) or (SEEG9184_RS03740 or SEEG9184_RS08485)
   MetaNetX MNXR2901

84. 3-hydroxyacyl-CoA dehydrogenase (3-oxooctanoyl-CoA), EC 1.1.1.35
   3-Oxooctanoyl-CoA + proton + Nicotinamide adenine dinucleotide - reduced <=> (S)-3-Hydroxyoctanoyl-CoA + Nicotinamide adenine dinucleotide  (cytosol)
   Genes: ((SEEG9184_RS03740 or SEEG9184_RS08485) and unknown gene) or (SEEG9184_RS08485 or SEEG9184_RS03740)
   MetaNetX MNXR2902

85. 3-hydroxyacyl-CoA dehydratase (3-hydroxyoctanoyl-CoA), EC 4.2.1.17
   (S)-3-Hydroxyoctanoyl-CoA <=> Water + trans-Oct-2-enoyl-CoA  (cytosol)
   Genes: SEEG9184_RS03740 or SEEG9184_RS08485
   MetaNetX MNXR1867

86. 3-hydroxyacyl-CoA dehydrogenase (3-oxodecanoyl-CoA), EC 1.1.1.35
   3-Oxodecanoyl-CoA + proton + Nicotinamide adenine dinucleotide - reduced <=> (S)-3-Hydroxydecanoyl-CoA + Nicotinamide adenine dinucleotide  (cytosol)
   Genes: ((SEEG9184_RS03740 or SEEG9184_RS08485) and unknown gene) or (SEEG9184_RS03740 or SEEG9184_RS08485)
   MetaNetX MNXR2903

87. 3-hydroxyacyl-CoA dehydratase (3-hydroxydecanoyl-CoA), EC 4.2.1.17
   (S)-3-Hydroxydecanoyl-CoA <=> trans-Dec-2-enoyl-CoA + Water  (cytosol)
   Genes: SEEG9184_RS03740 or SEEG9184_RS08485
   MetaNetX MNXR1868

88. 3-hydroxyacyl-CoA dehydrogenase (3-oxododecanoyl-CoA), EC 1.1.1.35
   3-Oxododecanoyl-CoA + proton + Nicotinamide adenine dinucleotide - reduced <=> (S)-3-Hydroxydodecanoyl-CoA + Nicotinamide adenine dinucleotide  (cytosol)
   Genes: ((SEEG9184_RS03740 or SEEG9184_RS08485) and unknown gene) or (SEEG9184_RS08485 or SEEG9184_RS03740)
   MetaNetX MNXR2904

89. 3-hydroxyacyl-CoA dehydratase (3-hydroxydodecanoyl-CoA), EC 4.2.1.17
   (S)-3-Hydroxydodecanoyl-CoA <=> trans-Dodec-2-enoyl-CoA + Water  (cytosol)
   Genes: SEEG9184_RS08485 or SEEG9184_RS03740
   MetaNetX MNXR1869

90. 3-hydroxyacyl-CoA dehydrogenase (3-oxotetradecanoyl-CoA), EC 1.1.1.35
   3-Oxotetradecanoyl-CoA + proton + Nicotinamide adenine dinucleotide - reduced <=> (S)-3-Hydroxytetradecanoyl-CoA + Nicotinamide adenine dinucleotide  (cytosol)
   Genes: (unknown gene and (SEEG9184_RS08485 or SEEG9184_RS03740)) or (SEEG9184_RS08485 or SEEG9184_RS03740)
   MetaNetX MNXR2905

91. 3-hydroxyacyl-CoA dehydratase (3-hydroxytetradecanoyl-CoA), EC 4.2.1.17
   (S)-3-Hydroxytetradecanoyl-CoA <=> Water + trans-Tetradec-2-enoyl-CoA  (cytosol)
   Genes: SEEG9184_RS08485 or SEEG9184_RS03740
   MetaNetX MNXR1870

92. 3-hydroxyacyl-CoA dehydrogenase (3-oxohexadecanoyl-CoA), EC 1.1.1.35
   3-oxopalmitoyl-CoA(4-) + proton + Nicotinamide adenine dinucleotide - reduced <=> (S)-3-Hydroxyhexadecanoyl-CoA + Nicotinamide adenine dinucleotide  (cytosol)
   Genes: ((SEEG9184_RS08485 or SEEG9184_RS03740) and unknown gene) or (SEEG9184_RS08485 or SEEG9184_RS03740)
   MetaNetX MNXR2906

93. 3-hydroxyacyl-CoA dehydratase (3-hydroxyhexadecanoyl-CoA), EC 4.2.1.17
   (S)-3-Hydroxyhexadecanoyl-CoA <=> Water + trans-Hexadec-2-enoyl-CoA  (cytosol)
   Genes: SEEG9184_RS03740 or SEEG9184_RS08485
   MetaNetX MNXR1871

94. 3-hydroxyadipyl-CoA dehydrogenase (NADH), EC 1.1.1.35
   (3S)-3-Hydroxyadipyl-CoA + Nicotinamide adenine dinucleotide => proton + Nicotinamide adenine dinucleotide - reduced + 3-Oxoadipyl-CoA  (cytosol)
   Genes: ((SEEG9184_RS03740 or SEEG9184_RS08485) and unknown gene) or (SEEG9184_RS08485 or SEEG9184_RS03740)
   MetaNetX MNXR60328

95. beta-ketoacyl-ACP synthase, EC 2.3.1.41
   Acetyl-ACP + proton + Malonyl-[acyl-carrier protein] => acyl carrier protein + Acetoacetyl-ACP + Carbon dioxide  (cytosol)
   Genes: (SEEG9184_RS10955 and SEEG9184_RS10975) or SEEG9184_RS08535
   MetaNetX MNXR83172

96. 3-oxoacyl-[acyl-carrier-protein] reductase (n-C4:0), EC 1.1.1.100
   Acetoacetyl-ACP + proton + Nicotinamide adenine dinucleotide phosphate - reduced <=> (3R)-3-Hydroxyacyl-[acyl-carrier protein] + Nicotinamide adenine dinucleotide phosphate  (cytosol)
   Genes: SEEG9184_RS10965
   MetaNetX MNXR74285

97. 3-hydroxyacyl-[acyl-carrier-protein] dehydratase (n-C4:0), EC 4.2.1.59
   (3R)-3-Hydroxyacyl-[acyl-carrier protein] => But-2-enoyl-[acyl-carrier protein] + Water  (cytosol)
   MetaNetX MNXR71008

98. enoyl-[acyl-carrier-protein] reductase (NADH) (n-C4:0), EC 1.3.1.9
   But-2-enoyl-[acyl-carrier protein] + proton + Nicotinamide adenine dinucleotide - reduced => Butyryl-ACP (n-C4:0ACP) + Nicotinamide adenine dinucleotide  (cytosol)
   Genes: SEEG9184_RS13625

99. 3-oxoacyl-[acyl-carrier-protein] synthase (n-C6:0), EC 2.3.1.41
   Butyryl-ACP (n-C4:0ACP) + proton + Malonyl-[acyl-carrier protein] => 3-Oxohexanoyl-[acyl-carrier protein] + acyl carrier protein + Carbon dioxide  (cytosol)
   Genes: (SEEG9184_RS10955 and SEEG9184_RS10975) or SEEG9184_RS08535
   MetaNetX MNXR81385

100. 3-oxoacyl-[acyl-carrier-protein] reductase (n-C6:0), EC 1.1.1.100
   3-Oxohexanoyl-[acyl-carrier protein] + proton + Nicotinamide adenine dinucleotide phosphate - reduced <=> (R)-3-Hydroxyhexanoyl-[acyl-carrier protein] + Nicotinamide adenine dinucleotide phosphate  (cytosol)
   Genes: SEEG9184_RS10965
   MetaNetX MNXR68190

101. 3-hydroxyacyl-[acyl-carrier-protein] dehydratase (n-C6:0), EC 4.2.1.59
   (R)-3-Hydroxyhexanoyl-[acyl-carrier protein] => Water + trans-Hex-2-enoyl-[acyl-carrier protein]  (cytosol)
   MetaNetX MNXR68177

102. enoyl-[acyl-carrier-protein] reductase (NADH) (n-C6:0), EC 1.3.1.9
   proton + Nicotinamide adenine dinucleotide - reduced + trans-Hex-2-enoyl-[acyl-carrier protein] => Hexanoyl-ACP (n-C6:0ACP) + Nicotinamide adenine dinucleotide  (cytosol)
   Genes: SEEG9184_RS13625
   MetaNetX MNXR68780

103. 3-oxoacyl-[acyl-carrier-protein] synthase (n-C8:0), EC 2.3.1.41
   proton + Hexanoyl-ACP (n-C6:0ACP) + Malonyl-[acyl-carrier protein] => 3-Oxooctanoyl-[acyl-carrier protein] + acyl carrier protein + Carbon dioxide  (cytosol)
   Genes: (SEEG9184_RS10955 and SEEG9184_RS10975) or SEEG9184_RS08535
   MetaNetX MNXR81386

104. 3-oxoacyl-[acyl-carrier-protein] reductase (n-C8:0), EC 1.1.1.100
   3-Oxooctanoyl-[acyl-carrier protein] + proton + Nicotinamide adenine dinucleotide phosphate - reduced <=> (R)-3-Hydroxyoctanoyl-[acyl-carrier protein] + Nicotinamide adenine dinucleotide phosphate  (cytosol)
   Genes: SEEG9184_RS10965
   MetaNetX MNXR68191

105. 3-hydroxyacyl-[acyl-carrier-protein] dehydratase (n-C8:0), EC 4.2.1.59
   (R)-3-Hydroxyoctanoyl-[acyl-carrier protein] => Water + trans-Oct-2-enoyl-[acyl-carrier protein]  (cytosol)
   MetaNetX MNXR68178

106. enoyl-[acyl-carrier-protein] reductase (NADH) (n-C8:0), EC 1.3.1.9
   proton + Nicotinamide adenine dinucleotide - reduced + trans-Oct-2-enoyl-[acyl-carrier protein] => Nicotinamide adenine dinucleotide + Octanoyl-ACP (n-C8:0ACP)  (cytosol)
   Genes: SEEG9184_RS13625
   MetaNetX MNXR68782

107. 3-oxoacyl-[acyl-carrier-protein] synthase (n-C10:0), EC 2.3.1.41
   proton + Malonyl-[acyl-carrier protein] + Octanoyl-ACP (n-C8:0ACP) => 3-Oxodecanoyl-[acyl-carrier protein] + acyl carrier protein + Carbon dioxide  (cytosol)
   Genes: (SEEG9184_RS10975 and SEEG9184_RS10955) or SEEG9184_RS08535
   MetaNetX MNXR81380

108. 3-oxoacyl-[acyl-carrier-protein] reductase (n-C10:0), EC 1.1.1.100
   3-Oxodecanoyl-[acyl-carrier protein] + proton + Nicotinamide adenine dinucleotide phosphate - reduced <=> (R)-3-Hydroxydecanoyl-[acyl-carrier protein] + Nicotinamide adenine dinucleotide phosphate  (cytosol)
   Genes: SEEG9184_RS10965
   MetaNetX MNXR68183

109. 3-hydroxyacyl-[acyl-carrier-protein] dehydratase (n-C10:0), EC 4.2.1.59
   (R)-3-Hydroxydecanoyl-[acyl-carrier protein] => Water + trans-Dec-2-enoyl-[acyl-carrier protein]  (cytosol)
   MetaNetX MNXR68167

110. enoyl-[acyl-carrier-protein] reductase (NADH) (n-C10:0), EC 1.3.1.9
   proton + Nicotinamide adenine dinucleotide - reduced + trans-Dec-2-enoyl-[acyl-carrier protein] => Decanoyl-ACP (n-C10:0ACP) + Nicotinamide adenine dinucleotide  (cytosol)
   Genes: SEEG9184_RS13625
   MetaNetX MNXR68768

111. 3-oxoacyl-[acyl-carrier-protein] synthase (n-C12:0), EC 2.3.1.41
   Decanoyl-ACP (n-C10:0ACP) + proton + Malonyl-[acyl-carrier protein] => 3-Oxododecanoyl-[acyl-carrier protein] + acyl carrier protein + Carbon dioxide  (cytosol)
   Genes: (SEEG9184_RS10975 and SEEG9184_RS10955) or SEEG9184_RS08535
   MetaNetX MNXR81381

112. 3-oxoacyl-[acyl-carrier-protein] reductase (n-C12:0), EC 1.1.1.100
   3-Oxododecanoyl-[acyl-carrier protein] + proton + Nicotinamide adenine dinucleotide phosphate - reduced <=> (R)-3-Hydroxydodecanoyl-[acyl-carrier protein] + Nicotinamide adenine dinucleotide phosphate  (cytosol)
   Genes: SEEG9184_RS10965
   MetaNetX MNXR68184

113. 3-hydroxyacyl-[acyl-carrier-protein] dehydratase (n-C12:0), EC 4.2.1.59
   (R)-3-Hydroxydodecanoyl-[acyl-carrier protein] => Water + trans-Dodec-2-enoyl-[acyl-carrier protein]  (cytosol)
   MetaNetX MNXR68168

114. enoyl-[acyl-carrier-protein] reductase (NADH) (n-C12:0), EC 1.3.1.9
   proton + Nicotinamide adenine dinucleotide - reduced + trans-Dodec-2-enoyl-[acyl-carrier protein] => Dodecanoyl-ACP (n-C12:0ACP) + Nicotinamide adenine dinucleotide  (cytosol)
   Genes: SEEG9184_RS13625
   MetaNetX MNXR68770

115. 3-oxoacyl-[acyl-carrier-protein] synthase (n-C14:0), EC 2.3.1.41
   Dodecanoyl-ACP (n-C12:0ACP) + proton + Malonyl-[acyl-carrier protein] => 3-Oxotetradecanoyl-[acyl-carrier protein] + acyl carrier protein + Carbon dioxide  (cytosol)
   Genes: (SEEG9184_RS10955 and SEEG9184_RS10975) or SEEG9184_RS08535
   MetaNetX MNXR81382

116. 3-oxoacyl-[acyl-carrier-protein] reductase (n-C14:0), EC 1.1.1.100
   3-Oxotetradecanoyl-[acyl-carrier protein] + proton + Nicotinamide adenine dinucleotide phosphate - reduced <=> (R)-3-Hydroxytetradecanoyl-[acyl-carrier protein] + Nicotinamide adenine dinucleotide phosphate  (cytosol)
   Genes: SEEG9184_RS10965
   MetaNetX MNXR68185

117. 3-hydroxyacyl-[acyl-carrier-protein] dehydratase (n-C14:0), EC 4.2.1.59
   (R)-3-Hydroxytetradecanoyl-[acyl-carrier protein] => Water + trans-Tetradec-2-enoyl-[acyl-carrier protein]  (cytosol)
   MetaNetX MNXR68170

118. enoyl-[acyl-carrier-protein] reductase (NADH) (n-C14:0), EC 1.3.1.9
   proton + Nicotinamide adenine dinucleotide - reduced + trans-Tetradec-2-enoyl-[acyl-carrier protein] => Myristoyl-ACP (n-C14:0ACP) + Nicotinamide adenine dinucleotide  (cytosol)
   Genes: SEEG9184_RS13625
   MetaNetX MNXR68773

119. 3-oxoacyl-[acyl-carrier-protein] synthase (n-C16:0), EC 2.3.1.41
   proton + Malonyl-[acyl-carrier protein] + Myristoyl-ACP (n-C14:0ACP) => 3-Oxohexadecanoyl-[acyl-carrier protein] + acyl carrier protein + Carbon dioxide  (cytosol)
   Genes: (SEEG9184_RS10955 and SEEG9184_RS10975) or SEEG9184_RS08535
   MetaNetX MNXR81383

120. 3-oxoacyl-[acyl-carrier-protein] reductase (n-C16:0), EC 1.1.1.100
   3-Oxohexadecanoyl-[acyl-carrier protein] + proton + Nicotinamide adenine dinucleotide phosphate - reduced <=> R-3-hydroxypalmitoyl-[acyl-carrier protein] + Nicotinamide adenine dinucleotide phosphate  (cytosol)
   Genes: SEEG9184_RS10965
   MetaNetX MNXR68186

121. 3-hydroxyacyl-[acyl-carrier-protein] dehydratase (n-C16:0), EC 4.2.1.59
   R-3-hydroxypalmitoyl-[acyl-carrier protein] => Water + trans-Hexadec-2-enoyl-[acyl-carrier protein]  (cytosol)
   MetaNetX MNXR68172

122. enoyl-[acyl-carrier-protein] reductase (NADH) (n-C16:0), EC 1.3.1.9
   proton + Nicotinamide adenine dinucleotide - reduced + trans-Hexadec-2-enoyl-[acyl-carrier protein] => Nicotinamide adenine dinucleotide + Palmitoyl-ACP (n-C16:0ACP)  (cytosol)
   Genes: SEEG9184_RS13625
   MetaNetX MNXR74372

123. 3-oxoacyl-[acyl-carrier-protein] synthase (n-C18:0), EC 2.3.1.41
   proton + Malonyl-[acyl-carrier protein] + Palmitoyl-ACP (n-C16:0ACP) => 3-Oxooctadecanoyl-[acyl-carrier protein] + acyl carrier protein + Carbon dioxide  (cytosol)
   Genes: SEEG9184_RS10975 and SEEG9184_RS10955
   MetaNetX MNXR79893

124. 3-oxoacyl-[acyl-carrier-protein] reductase (n-C18:0), EC 1.1.1.100
   3-Oxooctadecanoyl-[acyl-carrier protein] + proton + Nicotinamide adenine dinucleotide phosphate - reduced <=> (R)-3-Hydroxyoctadecanoyl-[acyl-carrier protein] + Nicotinamide adenine dinucleotide phosphate  (cytosol)
   Genes: SEEG9184_RS10965
   MetaNetX MNXR27735

125. 3-hydroxyacyl-[acyl-carrier-protein] dehydratase (n-C18:0), EC 4.2.1.59
   (R)-3-Hydroxyoctadecanoyl-[acyl-carrier protein] => Water + trans-octadec-2-enoyl-[acyl-carrier protein]  (cytosol)
   MetaNetX MNXR27736

126. enoyl-[acyl-carrier-protein] reductase (NADH) (n-C18:0), EC 1.3.1.9
   proton + Nicotinamide adenine dinucleotide - reduced + trans-octadec-2-enoyl-[acyl-carrier protein] => Nicotinamide adenine dinucleotide + Octadecanoyl-ACP (n-C18:0ACP)  (cytosol)
   Genes: SEEG9184_RS13625
   MetaNetX MNXR27738

127. Palmitoyl Coenzyme A Hydrolase
   docosanoylcoa + Water <=> Coenzyme A + Behenic acid + proton  (cytosol)
   Genes: SEEG9184_RS09460 or WP_000425484.1
   MetaNetX MNXR103463

128. Palmitoyl Coenzyme A Hydrolase, EC 3.1.2.2
   Water + tetracosanoyl-CoA (n-C24:0CoA) <=> Coenzyme A + proton + lignocerate  (cytosol)
   Genes: SEEG9184_RS09460 or WP_000425484.1

129. RE3237
   Water + nervonyl coenzyme A <=> Coenzyme A + proton + nervonate  (cytosol)
   Genes: WP_000425484.1 or SEEG9184_RS09460
   MetaNetX MNXR103843

130. RE3238
   11-cis-eicosenoyl-CoA + Water <=> Eicosenoic acid + Coenzyme A + proton  (cytosol)
   Genes: SEEG9184_RS09460 or WP_000425484.1
   MetaNetX MNXR103844

131. RE3239
   cis-13-docosenoyl-CoA + Water <=> Coenzyme A + docosenoic acid (C22:1) + proton  (cytosol)
   Genes: WP_000425484.1 or SEEG9184_RS09460
   MetaNetX MNXR103845

Genes: SEEG9184_RS10965, SEEG9184_RS10975, SEEG9184_RS10955, SEEG9184_RS08535, SEEG9184_RS13625, SEEG9184_RS03740, SEEG9184_RS08485, WP_001576028.1, SEEG9184_RS14255, SEEG9184_RS09460, WP_000425484.1